A KEGG organism pathway
Organism: Woronichinia naegeliana (Prokaryotes > Bacteria > Cyanobacteriota > Woronichinia)
Genes are placed on KEGG's reference pathway by orthology. The organism may not use every step.
Only part of this genome's gene assignments is listed here. (part 3 of 3)

Further reactions
* 2-Oxo-5-methylthiopentanoic acid <=> Homomethionine. 2-Oxo-5-methylthiopentanoic acid + L-Amino acid <=> Homomethionine + 2-Oxo acid (R08622, EC 2.6.1.-). Catalysed by branched-chain amino acid aminotransferase: KA717_32050.
* D-Glycerate <=> 2-Phospho-D-glycerate. D-Glycerate + ATP <=> 2-Phospho-D-glycerate + ADP (R08572, EC 2.7.1.165). Catalysed by glycerate 2-kinase: KA717_24335.
* 2-Phospho-D-glycerate <=> Phosphoenolpyruvate. 2-Phospho-D-glycerate <=> Phosphoenolpyruvate + H2O (R00658, EC 4.2.1.11). Catalysed by enolase 1/2/3: eno (KA717_19350).
* 2-Phospho-D-glycerate <=> 3-Phospho-D-glycerate (R01518, EC 5.4.2.12). Catalysed by 2,3-bisphosphoglycerate-independent phosphoglycerate mutase: gpmI (KA717_20405).
* Ammonia <=> L-Glutamine. L-Glutamine + H2O <=> L-Glutamate + Ammonia (R00256, EC 3.5.1.2, 6.3.5.5). Catalysed by glutaminase: KA717_31685; carbamoyl-phosphate synthase large subunit: carB; carbamoyl-phosphate synthase small subunit: carA; phosphoribosylformylglycinamidine synthase subunit PurQ / glutaminase: purQ (KA717_20220).
* L-Proline <=> (S)-1-Pyrroline-5-carboxylate. L-Proline + NAD+ <=> (S)-1-Pyrroline-5-carboxylate + NADH + H+ (R01248, EC 1.5.1.2). Catalysed by pyrroline-5-carboxylate reductase: proC (KA717_06890).
* L-Proline <=> (S)-1-Pyrroline-5-carboxylate. L-Proline + NADP+ <=> (S)-1-Pyrroline-5-carboxylate + NADPH + H+ (R01251, EC 1.5.1.2). Catalysed by pyrroline-5-carboxylate reductase: proC.
* L-Proline <=> (S)-1-Pyrroline-5-carboxylate. L-Proline + Quinone <=> (S)-1-Pyrroline-5-carboxylate + Hydroquinone (R01253, EC 1.5.5.2). Catalysed by RHH-type transcriptional regulator, proline utilization regulon repressor / proline dehydrogenase / delta 1-pyrroline-5-carboxylate dehydrogenase: pruA (KA717_38060).
* Links D-Glyceraldehyde and D-Glycerate. D-Glyceraldehyde + NAD+ + H2O <=> D-Glycerate + NADH + H+ (R01752, EC 1.2.1.3). Catalysed by aldehyde dehydrogenase (NAD+): KA717_13960.
* Links Triacylglycerol and 1,2-Diacyl-sn-glycerol. Triacylglycerol + H2O <=> 1,2-Diacyl-sn-glycerol + Fatty acid (R02250, EC 3.1.1.3). Catalysed by triacylglycerol lipase: KA717_38585.
* Phosphatidate <=> CDP-diacylglycerol. CTP + Phosphatidate <=> Diphosphate + CDP-diacylglycerol (R01799, EC 2.7.7.41). Catalysed by phosphatidate cytidylyltransferase: KA717_37130.
* Phosphatidate <=> 1-Acyl-sn-glycerol 3-phosphate. Phosphatidate + CoA <=> 1-Acyl-sn-glycerol 3-phosphate + Acyl-CoA (R02241, EC 2.3.1.51). Catalysed by 1-acyl-sn-glycerol-3-phosphate acyltransferase: KA717_02710.
* 1,2-Diacyl-sn-glycerol <=> Phosphatidate. ATP + 1,2-Diacyl-sn-glycerol <=> ADP + Phosphatidate (R02240, EC 2.7.1.107). Catalysed by diacylglycerol kinase (ATP): KA717_16545.
* Links Triacylglycerol and 1,2-Diacyl-sn-glycerol. Triacylglycerol + CoA <=> 1,2-Diacyl-sn-glycerol + Acyl-CoA (R02251, EC 2.3.1.20). Catalysed by diacylglycerol/phytol O-acyltransferase: KA717_38590.
* ADP <=> ATP. ATP + NDP <=> ADP + Nucleoside triphosphate (R00331, EC 2.7.4.6). Catalysed by nucleoside-diphosphate kinase: ndk (KA717_00385).
* L-Glutamate 5-semialdehyde <=> L-Glutamyl 5-phosphate. L-Glutamate 5-semialdehyde + Orthophosphate + NADP+ <=> L-Glutamyl 5-phosphate + NADPH + H+ (R03313, EC 1.2.1.41). Catalysed by glutamate-5-semialdehyde dehydrogenase: proA (KA717_24565), KA717_30825.
* N-Acetyl-L-glutamate 5-semialdehyde <=> N-Acetyl-L-glutamate 5-phosphate. N-Acetyl-L-glutamate 5-semialdehyde + Orthophosphate + NADP+ <=> N-Acetyl-L-glutamate 5-phosphate + NADPH + H+ (R03443, EC 1.2.1.38). Catalysed by N-acetyl-gamma-glutamyl-phosphate reductase: argC (KA717_07915).
* L-Ornithine <=> L-Proline. L-Ornithine <=> L-Proline + Ammonia (R00671, EC 4.3.1.12). Catalysed by arginine dihydrolase / ornithine cyclodeaminase: KA717_12945.
* sn-Glycerol 3-phosphate <=> Glycerone phosphate. sn-Glycerol 3-phosphate + NAD+ <=> Glycerone phosphate + NADH + H+ (R00842, EC 1.1.1.94). Catalysed by glycerol-3-phosphate dehydrogenase (NAD(P)+): KA717_15685.
* sn-Glycerol 3-phosphate <=> Glycerone phosphate. sn-Glycerol 3-phosphate + NADP+ <=> Glycerone phosphate + NADPH + H+ (R00844, EC 1.1.1.94). Catalysed by glycerol-3-phosphate dehydrogenase (NAD(P)+): KA717_15685.
* sn-Glycerol 3-phosphate <=> 1-Acyl-sn-glycerol 3-phosphate. Acyl phosphate + sn-Glycerol 3-phosphate <=> 1-Acyl-sn-glycerol 3-phosphate + Orthophosphate (R12241, EC 2.3.1.275). Catalysed by acyl phosphate:glycerol-3-phosphate acyltransferase: plsY (KA717_04585).
* D-Ribulose 5-phosphate <=> D-Xylulose 5-phosphate (R01529, EC 5.1.3.1). Catalysed by ribulose-phosphate 3-epimerase: rpe (KA717_19965).
* D-Fructose 6-phosphate <=> D-Fructose 1,6-bisphosphate. ATP + D-Fructose 6-phosphate <=> ADP + D-Fructose 1,6-bisphosphate (R00756, EC 2.7.1.11). Catalysed by ATP-dependent phosphofructokinase / diphosphate-dependent phosphofructokinase: KA717_36700.
* D-Fructose 1,6-bisphosphate <=> Glycerone phosphate + D-Glyceraldehyde 3-phosphate (R01068, EC 4.1.2.13). Catalysed by fructose-bisphosphate aldolase, class II: fba (KA717_34560).
* D-Glyceraldehyde 3-phosphate <=> Glycerone phosphate (R01015, EC 5.3.1.1). Catalysed by triosephosphate isomerase (TIM): tpiA (KA717_24430).
* D-Glyceraldehyde 3-phosphate <=> 3-Phospho-D-glyceroyl phosphate. D-Glyceraldehyde 3-phosphate + Orthophosphate + NAD+ <=> 3-Phospho-D-glyceroyl phosphate + NADH + H+ (R01061, EC 1.2.1.12, 1.2.1.59). Catalysed by glyceraldehyde 3-phosphate dehydrogenase (phosphorylating): gap (KA717_08565); glyceraldehyde-3-phosphate dehydrogenase (NAD(P)+) (phosphorylating): KA717_36085.
* D-Glyceraldehyde 3-phosphate <=> 3-Phospho-D-glyceroyl phosphate. D-Glyceraldehyde 3-phosphate + Orthophosphate + NADP+ <=> 3-Phospho-D-glyceroyl phosphate + NADPH + H+ (R01063, EC 1.2.1.59). Catalysed by glyceraldehyde-3-phosphate dehydrogenase (NAD(P)+) (phosphorylating): KA717_36085.
* D-Glyceraldehyde 3-phosphate + D-Fructose 6-phosphate <=> D-Erythrose 4-phosphate + D-Xylulose 5-phosphate. D-Fructose 6-phosphate + D-Glyceraldehyde 3-phosphate <=> D-Erythrose 4-phosphate + D-Xylulose 5-phosphate (R01067, EC 2.2.1.1). Catalysed by transketolase: tkt (KA717_06340).
* D-Glyceraldehyde 3-phosphate + Sedoheptulose 7-phosphate <=> D-Xylulose 5-phosphate + D-Ribose 5-phosphate. Sedoheptulose 7-phosphate + D-Glyceraldehyde 3-phosphate <=> D-Ribose 5-phosphate + D-Xylulose 5-phosphate (R01641, EC 2.2.1.1). Catalysed by transketolase: tkt.
* D-Ribose 5-phosphate <=> 5-Phospho-alpha-D-ribose 1-diphosphate. ATP + D-Ribose 5-phosphate <=> AMP + 5-Phospho-alpha-D-ribose 1-diphosphate (R01049, EC 2.7.6.1). Catalysed by ribose-phosphate pyrophosphokinase: KA717_12960.
* D-Ribose 5-phosphate <=> D-Ribulose 5-phosphate (R01056, EC 5.3.1.6). Catalysed by ribose 5-phosphate isomerase A: rpiA (KA717_36825).
* D-Glyceraldehyde 3-phosphate + Sedoheptulose 7-phosphate <=> D-Erythrose 4-phosphate + D-Fructose 6-phosphate. Sedoheptulose 7-phosphate + D-Glyceraldehyde 3-phosphate <=> D-Erythrose 4-phosphate + D-Fructose 6-phosphate (R08575, EC 2.2.1.2). Catalysed by transaldolase: KA717_16120.
* D-Fructose 6-phosphate <=> D-Fructose 1,6-bisphosphate. D-Fructose 1,6-bisphosphate + H2O <=> D-Fructose 6-phosphate + Orthophosphate (R00762, EC 3.1.3.11). Catalysed by fructose-1,6-bisphosphatase I: fbp (KA717_21505); fructose-1,6-bisphosphatase II / sedoheptulose-1,7-bisphosphatase: glpX (KA717_34565).
* D-Fructose 6-phosphate <=> D-Fructose 1,6-bisphosphate. Diphosphate + D-Fructose 6-phosphate <=> Orthophosphate + D-Fructose 1,6-bisphosphate (R00764, EC 2.7.1.90). Catalysed by ATP-dependent phosphofructokinase / diphosphate-dependent phosphofructokinase: KA717_36700.
* 2-Oxoadipate <=> Glutaryl-CoA. 2-Oxoadipate + CoA + NAD+ <=> Glutaryl-CoA + CO2 + NADH + H+ (R01933, EC 1.2.1.-). Catalysed by dihydrolipoyl dehydrogenase: lpdA.
* Indole <=> L-Tryptophan. L-Serine + Indole <=> L-Tryptophan + H2O (R00674, EC 4.2.1.20). Catalysed by tryptophan synthase alpha chain: trpA; tryptophan synthase beta chain: trpB.
* L-Arginine <=> Agmatine. L-Arginine <=> Agmatine + CO2 (R00566, EC 4.1.1.19). Catalysed by arginine decarboxylase: speA (KA717_15325), speA (KA717_22350).
* Agmatine <=> Putrescine. Agmatine + H2O <=> Putrescine + Urea (R01157, EC 3.5.3.11). Catalysed by agmatinase: KA717_28840.
* Agmatine <=> N1-[(S)-3-amino-3-carboxypropyl]agmatine. N1-[(S)-3-amino-3-carboxypropyl]agmatine + NADP+ + H2O <=> Agmatine + L-Aspartate 4-semialdehyde + NADPH + H+ (R13291, EC 1.5.1.55). Catalysed by carboxyaminopropylagmatine dehydrogenase: KA717_22280.
* N1-[(S)-3-amino-3-carboxypropyl]agmatine <=> N1-(3-Aminopropyl)agmatine. N1-[(S)-3-amino-3-carboxypropyl]agmatine <=> N1-(3-Aminopropyl)agmatine + CO2 (R13284, EC 4.1.1.127). Catalysed by carboxyaminopropylagmatine decarboxylase: nspC (KA717_26425).
* N1-(3-Aminopropyl)agmatine <=> Spermidine. N1-(3-Aminopropyl)agmatine + H2O <=> Spermidine + Urea (R10347, EC 3.5.3.24). Catalysed by N1-aminopropylagmatine ureohydrolase: speB (KA717_33130).
* Isocitrate <=> Oxalosuccinate. Isocitrate + NADP+ <=> Oxalosuccinate + NADPH + H+ (R01899, EC 1.1.1.42). Catalysed by isocitrate dehydrogenase: KA717_13050.
* Oxalosuccinate <=> 2-Oxoglutarate. Oxalosuccinate <=> 2-Oxoglutarate + CO2 (R00268, EC 1.1.1.42). Catalysed by isocitrate dehydrogenase: KA717_13050.
* (S)-Malate <=> Fumarate. (S)-Malate <=> Fumarate + H2O (R01082, EC 4.2.1.2). Catalysed by fumarate hydratase, class II: fumC (KA717_30025).
* D-Glucose 1-phosphate <=> alpha-D-Glucose 6-phosphate (R00959, EC 5.4.2.2). Catalysed by phosphoglucomutase: pgm (KA717_04045).
* alpha-D-Glucose 6-phosphate <=> beta-D-Glucose 6-phosphate (R02739, EC 5.3.1.9). Catalysed by glucose-6-phosphate isomerase: KA717_03335.
* beta-D-Glucose 6-phosphate <=> D-Glucono-1,5-lactone 6-phosphate. beta-D-Glucose 6-phosphate + NADP+ <=> D-Glucono-1,5-lactone 6-phosphate + NADPH + H+ (R02736, EC 1.1.1.363, 1.1.1.49). Catalysed by glucose-6-phosphate 1-dehydrogenase: zwf (KA717_14490).
* D-Glucono-1,5-lactone 6-phosphate <=> 6-Phospho-D-gluconate. D-Glucono-1,5-lactone 6-phosphate + H2O <=> 6-Phospho-D-gluconate (R02035, EC 3.1.1.31). Catalysed by 6-phosphogluconolactonase: pgl (KA717_00400).
* 6-Phospho-D-gluconate <=> D-Ribulose 5-phosphate. 6-Phospho-D-gluconate + NADP+ <=> D-Ribulose 5-phosphate + CO2 + NADPH + H+ (R01528, EC 1.1.1.44). Catalysed by 6-phosphogluconate dehydrogenase: gnd (KA717_31805).
* 6-Phospho-D-gluconate <=> D-Ribulose 5-phosphate. 6-Phospho-D-gluconate + NAD+ <=> D-Ribulose 5-phosphate + CO2 + NADH + H+ (R10221, EC 1.1.1.343). Catalysed by 6-phosphogluconate dehydrogenase: gnd.
* beta-D-Glucose 6-phosphate <=> D-Glucono-1,5-lactone 6-phosphate. beta-D-Glucose 6-phosphate + NAD+ <=> D-Glucono-1,5-lactone 6-phosphate + NADH + H+ (R10907, EC 1.1.1.363). Catalysed by glucose-6-phosphate 1-dehydrogenase: zwf.
* alpha-D-Glucose 6-phosphate <=> beta-D-Fructose 6-phosphate (R02740, EC 5.3.1.9). Catalysed by glucose-6-phosphate isomerase: KA717_03335.
* alpha-D-Glucose 6-phosphate <=> D-Fructose 6-phosphate (R13199, EC 5.3.1.9). Catalysed by glucose-6-phosphate isomerase: KA717_03335.
* D-Glucose 1-phosphate <=> D-Glucose 6-phosphate (R08639, EC 5.4.2.2). Catalysed by phosphoglucomutase: pgm.
* D-Glucose 6-phosphate <=> D-Glucose. ATP + D-Glucose <=> ADP + D-Glucose 6-phosphate (R00299, EC 2.7.1.2). Catalysed by glucokinase: glk (KA717_34595); glucokinase: KA717_12490.
* D-Gluconic acid <=> 6-Phospho-D-gluconate. ATP + D-Gluconic acid <=> ADP + 6-Phospho-D-gluconate (R01737, EC 2.7.1.12). Catalysed by gluconokinase: KA717_13720.
* D-Glucose 6-phosphate <=> D-Fructose 6-phosphate (R00771, EC 5.3.1.9). Catalysed by glucose-6-phosphate isomerase: KA717_03335.
* 1D-myo-Inositol 3-phosphate <=> myo-Inositol. 1D-myo-Inositol 3-phosphate + H2O <=> myo-Inositol + Orthophosphate (R01187, EC 3.1.3.25). Catalysed by myo-inositol-1(or 4)-monophosphatase: KA717_12925, KA717_35485.
* Starch <=> D-Glucose 1-phosphate. Starch + Orthophosphate <=> Amylose + D-Glucose 1-phosphate (R02111, EC 2.4.1.1). Catalysed by glycogen phosphorylase: KA717_31390, KA717_37140; 4-alpha-glucanotransferase: malQ (KA717_17855).
* L-Homoserine <=> O-Succinyl-L-homoserine. Succinyl-CoA + L-Homoserine <=> CoA + O-Succinyl-L-homoserine (R01777, EC 2.3.1.46). Catalysed by homoserine O-acetyltransferase/O-succinyltransferase: KA717_37850.
* Succinate <=> Succinyl-CoA. ATP + Succinate + CoA <=> ADP + Orthophosphate + Succinyl-CoA (R00405, EC 6.2.1.5). Catalysed by succinyl-CoA synthetase alpha subunit: KA717_36230; succinyl-CoA synthetase beta subunit: KA717_36235.
* Succinate <=> Fumarate. Quinone + Succinate <=> Hydroquinone + Fumarate (R02164, EC 1.3.5.1). Catalysed by succinate dehydrogenase flavoprotein subunit: KA717_34845; succinate dehydrogenase iron-sulfur subunit: KA717_35645; succinate dehydrogenase cytochrome b subunit: KA717_03540.
* L-Threonine <=> 2-Oxobutanoate. L-Threonine <=> 2-Oxobutanoate + Ammonia (R00996, EC 4.3.1.19). Catalysed by threonine dehydratase: ilvA.
* gamma-Carotene <=> Chlorobactene. gamma-Carotene + 2 Acceptor <=> Chlorobactene + 2 Reduced acceptor (R07541, EC 1.3.99.39). Catalysed by carotenoid phi-ring synthase / carotenoid chi-ring synthase: KA717_02930.
* Geranyl diphosphate <=> all-trans-Nonaprenyl diphosphate. Geranyl diphosphate + 7 Isopentenyl diphosphate <=> all-trans-Nonaprenyl diphosphate + 7 Diphosphate (R09250, EC 2.5.1.84). Catalysed by all-trans-nonaprenyl-diphosphate synthase: sds.
* beta-Carotene <=> Echinenone (R12179). Catalysed by beta-carotene ketolase (CrtO type): KA717_30340.
* Echinenone <=> Canthaxanthin (R12180). Catalysed by beta-carotene ketolase (CrtO type): KA717_30340.
* Penicillin <=> Penicilloic acid. Penicillin + H2O <=> Penicilloic acid (R06363, EC 3.5.2.6). Catalysed by beta-lactamase class A: KA717_30540.
* Fe-coproporphyrin III <=> Coproporphyrin III. Fe-coproporphyrin III + 2 H+ <=> Coproporphyrin III + Fe2+ (R11329, EC 4.99.1.9). Catalysed by protoporphyrin/coproporphyrin ferrochelatase: hemH.
* Aminofructose 6-phosphate <=> Iminoerythrose 4-phosphate. Aminofructose 6-phosphate + D-Ribose 5-phosphate <=> Iminoerythrose 4-phosphate + Sedoheptulose 7-phosphate (R06590, EC 2.2.1.1). Catalysed by transketolase: tkt.
* AMP <=> ADP. ATP + AMP <=> 2 ADP (R00127, EC 2.7.4.3). Catalysed by adenylate kinase: KA717_29100.
* IMP <=> 1-(5'-Phosphoribosyl)-5-formamido-4-imidazolecarboxamide. IMP + H2O <=> 1-(5'-Phosphoribosyl)-5-formamido-4-imidazolecarboxamide (R01127, EC 3.5.4.10). Catalysed by phosphoribosylaminoimidazolecarboxamide formyltransferase / IMP cyclohydrolase: purH (KA717_31630).
* IMP <=> Xanthosine 5'-phosphate. IMP + NAD+ + H2O <=> Xanthosine 5'-phosphate + NADH + H+ (R01130, EC 1.1.1.205). Catalysed by IMP dehydrogenase: KA717_01510.
* Xanthosine 5'-phosphate <=> Xanthine. Xanthosine 5'-phosphate + Diphosphate <=> Xanthine + 5-Phospho-alpha-D-ribose 1-diphosphate (R02142, EC 2.4.2.8). Catalysed by hypoxanthine phosphoribosyltransferase: hpt (KA717_09465).
* Xanthosine 5'-phosphate <=> Xanthosine. Xanthosine 5'-phosphate + H2O <=> Xanthosine + Orthophosphate (R02719, EC 3.1.3.5). Catalysed by 5'/3'-nucleotidase: surE (KA717_04480).
* L-Asparagine <=> L-Aspartate. L-Asparagine + H2O <=> L-Aspartate + Ammonia (R00485, EC 3.5.1.1). Catalysed by L-asparaginase: KA717_37805; L-asparaginase / beta-aspartyl-peptidase: KA717_03535.
* Sulfate <=> Adenylyl sulfate. ATP + Sulfate <=> Diphosphate + Adenylyl sulfate (R00529, EC 2.7.7.4). Catalysed by sulfate adenylyltransferase: sat (KA717_12300).
* Ethanol <=> Acetaldehyde. Ethanol + NADP+ <=> Acetaldehyde + NADPH + H+ (R00746, EC 1.1.1.2). Catalysed by alcohol/geraniol dehydrogenase (NADP+): KA717_13265.
* Ethanol <=> Acetaldehyde. Ethanol + NAD+ <=> Acetaldehyde + NADH + H+ (R00754, EC 1.1.1.1). Catalysed by S-(hydroxymethyl)glutathione dehydrogenase / alcohol dehydrogenase: KA717_35420; acetaldehyde dehydrogenase / alcohol dehydrogenase: adhE (KA717_14400).
* 5-Phosphoribosylamine <=> 5-Phospho-alpha-D-ribose 1-diphosphate. 5-Phosphoribosylamine + Diphosphate + L-Glutamate <=> L-Glutamine + 5-Phospho-alpha-D-ribose 1-diphosphate + H2O (R01072, EC 2.4.2.14). Catalysed by amidophosphoribosyltransferase: purF (KA717_10965).
* L-Leucine <=> 4-Methyl-2-oxopentanoate. L-Leucine + 2-Oxoglutarate <=> 4-Methyl-2-oxopentanoate + L-Glutamate (R01090, EC 2.6.1.42). Catalysed by branched-chain amino acid aminotransferase: KA717_32050.
* beta-D-Glucose <=> beta-D-Glucose 6-phosphate. ATP + beta-D-Glucose <=> ADP + beta-D-Glucose 6-phosphate (R01600, EC 2.7.1.2). Catalysed by glucokinase: glk; glucokinase: KA717_12490.
* alpha-D-Glucose <=> alpha-D-Glucose 6-phosphate. ATP + alpha-D-Glucose <=> ADP + alpha-D-Glucose 6-phosphate (R01786, EC 2.7.1.2). Catalysed by glucokinase: glk; glucokinase: KA717_12490.
* N-Acetylornithine <=> N-Acetyl-L-glutamate 5-semialdehyde. N-Acetylornithine + 2-Oxoglutarate <=> N-Acetyl-L-glutamate 5-semialdehyde + L-Glutamate (R02283, EC 2.6.1.11). Catalysed by acetylornithine/N-succinyldiaminopimelate aminotransferase: KA717_02960.
* Bilirubin <=> Biliverdin. Bilirubin + NAD+ <=> Biliverdin + NADH + H+ (R02391, EC 1.3.1.24). Catalysed by biliverdin reductase: KA717_27555.
* Bilirubin <=> Biliverdin. Bilirubin + NADP+ <=> Biliverdin + NADPH + H+ (R02393, EC 1.3.1.24). Catalysed by biliverdin reductase: KA717_27555.
* Prunasin <=> Mandelonitrile. Prunasin + H2O <=> Mandelonitrile + D-Glucose (R02558, EC 3.2.1.21). Catalysed by beta-glucosidase: KA717_25335.
* Prunasin <=> Amygdalin. Prunasin + D-Glucose <=> Amygdalin + H2O (R02985, EC 3.2.1.21). Catalysed by beta-glucosidase: KA717_25335.
* 5-Phosphoribosylamine <=> 5'-Phosphoribosylglycinamide. ATP + 5-Phosphoribosylamine + Glycine <=> ADP + Orthophosphate + 5'-Phosphoribosylglycinamide (R04144, EC 6.3.4.13). Catalysed by phosphoribosylamine---glycine ligase: purD (KA717_06510).
* 5'-Phosphoribosylglycinamide <=> 5'-Phosphoribosyl-N-formylglycinamide. 10-Formyltetrahydrofolate + 5'-Phosphoribosylglycinamide <=> Tetrahydrofolate + 5'-Phosphoribosyl-N-formylglycinamide (R04325, EC 2.1.2.2). Catalysed by phosphoribosylglycinamide formyltransferase 1: purN (KA717_29205).
* 5'-Phosphoribosyl-N-formylglycinamide <=> 2-(Formamido)-N1-(5'-phosphoribosyl)acetamidine. ATP + 5'-Phosphoribosyl-N-formylglycinamide + L-Glutamine + H2O <=> ADP + Orthophosphate + 2-(Formamido)-N1-(5'-phosphoribosyl)acetamidine + L-Glutamate (R04463, EC 6.3.5.3). Catalysed by phosphoribosylformylglycinamidine synthase subunit PurS: purS (KA717_20215); phosphoribosylformylglycinamidine synthase subunit PurQ / glutaminase: purQ; phosphoribosylformylglycinamidine synthase subunit PurL: purL (KA717_38030).
* 2-(Formamido)-N1-(5'-phosphoribosyl)acetamidine <=> Aminoimidazole ribotide. ATP + 2-(Formamido)-N1-(5'-phosphoribosyl)acetamidine <=> ADP + Orthophosphate + Aminoimidazole ribotide (R04208, EC 6.3.3.1). Catalysed by phosphoribosylformylglycinamidine cyclo-ligase: purM (KA717_09180).
* Aminoimidazole ribotide <=> 5-Carboxyamino-1-(5-phospho-D-ribosyl)imidazole. ATP + Aminoimidazole ribotide + HCO3- <=> ADP + Orthophosphate + 5-Carboxyamino-1-(5-phospho-D-ribosyl)imidazole (R07404, EC 6.3.4.18). Catalysed by 5-(carboxyamino)imidazole ribonucleotide synthase: KA717_33420.
* 5-Carboxyamino-1-(5-phospho-D-ribosyl)imidazole <=> 1-(5-Phospho-D-ribosyl)-5-amino-4-imidazolecarboxylate (R07405, EC 5.4.99.18). Catalysed by 5-(carboxyamino)imidazole ribonucleotide mutase: purE (KA717_11155).
* 1-(5-Phospho-D-ribosyl)-5-amino-4-imidazolecarboxylate <=> 1-(5'-Phosphoribosyl)-5-amino-4-(N-succinocarboxamide)-imidazole. ATP + 1-(5-Phospho-D-ribosyl)-5-amino-4-imidazolecarboxylate + L-Aspartate <=> ADP + Orthophosphate + 1-(5'-Phosphoribosyl)-5-amino-4-(N-succinocarboxamide)-imidazole (R04591, EC 6.3.2.6). Catalysed by phosphoribosylaminoimidazole-succinocarboxamide synthase: KA717_11595.
* 1-(5'-Phosphoribosyl)-5-amino-4-(N-succinocarboxamide)-imidazole <=> 1-(5'-Phosphoribosyl)-5-amino-4-imidazolecarboxamide. 1-(5'-Phosphoribosyl)-5-amino-4-(N-succinocarboxamide)-imidazole <=> Fumarate + 1-(5'-Phosphoribosyl)-5-amino-4-imidazolecarboxamide (R04559, EC 4.3.2.2). Catalysed by adenylosuccinate lyase: purB (KA717_24555).
* 1-(5'-Phosphoribosyl)-5-amino-4-imidazolecarboxamide <=> 1-(5'-Phosphoribosyl)-5-formamido-4-imidazolecarboxamide. 10-Formyltetrahydrofolate + 1-(5'-Phosphoribosyl)-5-amino-4-imidazolecarboxamide <=> Tetrahydrofolate + 1-(5'-Phosphoribosyl)-5-formamido-4-imidazolecarboxamide (R04560, EC 2.1.2.3). Catalysed by phosphoribosylaminoimidazolecarboxamide formyltransferase / IMP cyclohydrolase: purH.
* Chlorophyllide <=> Protochlorophyllide. Chlorophyllide + NADP+ <=> Protochlorophyllide + NADPH + H+ (R03845, EC 1.3.1.33). Catalysed by protochlorophyllide reductase: KA717_31385.
* Chlorophyllide <=> Protochlorophyllide. Chlorophyllide + Oxidized ferredoxin + 2 ADP + 2 Orthophosphate <=> Protochlorophyllide + Reduced ferredoxin + 2 ATP + 2 H2O (R06282, EC 1.3.7.7). Catalysed by light-independent protochlorophyllide reductase subunit L: bchL (KA717_03290); light-independent protochlorophyllide reductase subunit N: bchN (KA717_03270); light-independent protochlorophyllide reductase subunit B: KA717_10345.
* Chlorophyllide <=> Chlorophyll a. Chlorophyllide + Phytyl diphosphate <=> Chlorophyll a + Diphosphate (R06284, EC 2.5.1.62). Catalysed by chlorophyll/bacteriochlorophyll a synthase: chlG (KA717_19185).
* Chlorophyllide b <=> Chlorophyll b. Chlorophyllide b + Phytyl diphosphate <=> Chlorophyll b + Diphosphate (R09067, EC 2.5.1.62). Catalysed by chlorophyll/bacteriochlorophyll a synthase: chlG.
* Bacteriochlorophyllide a <=> Geranylgeranyl bacteriochlorophyllide a. Geranylgeranyl diphosphate + Bacteriochlorophyllide a <=> Geranylgeranyl bacteriochlorophyllide a + Diphosphate (R11514, EC 2.5.1.133). Catalysed by chlorophyll/bacteriochlorophyll a synthase: chlG.
* Divinyl chlorophyllide a <=> Divinylprotochlorophyllide. Divinyl chlorophyllide a + NADP+ <=> Divinylprotochlorophyllide + NADPH + H+ (R06286, EC 1.3.1.33). Catalysed by protochlorophyllide reductase: KA717_31385.
* Diplopterol <=> Squalene. Squalene + H2O <=> Diplopterol (R07323, EC 4.2.1.129). Catalysed by squalene-hopene/tetraprenyl-beta-curcumene cyclase: shc (KA717_14815).
* Bacteriochlorophyll a <=> Geranylgeranyl bacteriochlorophyllide a. Bacteriochlorophyll a + 3 NADP+ <=> Geranylgeranyl bacteriochlorophyllide a + 3 NADPH + 3 H+ (R11226, EC 1.3.1.111). Catalysed by geranylgeranyl diphosphate/geranylgeranyl-bacteriochlorophyllide a reductase: chlP.
* Links UDP-glucose and UDP-6-sulfoquinovose. UDP-glucose + Sulfite <=> UDP-6-sulfoquinovose + H2O (R05775, EC 3.13.1.1). Catalysed by UDP-sulfoquinovose synthase: KA717_12285.
* Prephytoene diphosphate <=> all-trans-Phytoene + Diphosphate (R07270, EC 2.5.1.32). Catalysed by 15-cis-phytoene synthase: KA717_26960.
* Enzyme N6-(dihydrolipoyl)lysine + NAD+ <=> Enzyme N6-(lipoyl)lysine + NADH + H+ (R07618, EC 1.8.1.4). Catalysed by dihydrolipoyl dehydrogenase: lpdA.

Other genes on the map
* plsX (KA717_21190): phosphate acyltransferase PlsX [K03621; EC 2.3.1.274]

The pathway described above: Biosynthesis of secondary metabolites - Woronichinia naegeliana
KEGG pathway wna01110

Modules complete in this genome
* Lysine biosynthesis, DAP aminotransferase pathway, aspartate => lysine (M00527)
* Valine/isoleucine biosynthesis, pyruvate => valine / 2-oxobutanoate => isoleucine (M00019)
* Cysteine biosynthesis, serine => cysteine (M00021)
* Tryptophan biosynthesis, chorismate => tryptophan (M00023)
* C10-C20 isoprenoid biosynthesis, bacteria (M00364)
* Threonine biosynthesis, aspartate => homoserine => threonine (M00018)
* Heme biosynthesis, plants and bacteria, glutamate => heme (M00121)
* C5 isoprenoid biosynthesis, non-mevalonate pathway (M00096)
* Lycopene biosynthesis, geranylgeranyl-PP => lycopene (M00097)
* Leucine biosynthesis, 2-oxoisovalerate => 2-oxoisocaproate (M00432)
* dTDP-L-Rha biosynthesis, Glc-1P => dTDP-L-Rha (M00793)
* Ornithine-ammonia cycle (M00978)
* Zeaxanthin biosynthesis, lycopene => beta-carotene => zeaxanthin (M01045)

Related pathways
* Glycolysis / Gluconeogenesis; Citrate cycle (TCA cycle); Pentose phosphate pathway; Ascorbate and aldarate metabolism; Steroid biosynthesis; Ubiquinone and other terpenoid-quinone biosynthesis; Arginine biosynthesis; Purine metabolism; Alanine, aspartate and glutamate metabolism; Glycine, serine and threonine metabolism; Monobactam biosynthesis; Cysteine and methionine metabolism; Valine, leucine and isoleucine degradation; Valine, leucine and isoleucine biosynthesis; Lysine biosynthesis; Carbapenem biosynthesis; Histidine metabolism; Tryptophan metabolism; Phenylalanine, tyrosine and tryptophan biosynthesis; Novobiocin biosynthesis; Phenazine biosynthesis; Cyanoamino acid metabolism; Starch and sucrose metabolism; Streptomycin biosynthesis; Polyketide sugar unit biosynthesis; Acarbose and validamycin biosynthesis; Glycerophospholipid metabolism; Glyoxylate and dicarboxylate metabolism; Butanoate metabolism; Riboflavin metabolism; Pantothenate and CoA biosynthesis; Porphyrin metabolism; Terpenoid backbone biosynthesis; Carotenoid biosynthesis; Sesquiterpenoid and triterpenoid biosynthesis; Biosynthesis of various plant secondary metabolites; Biosynthesis of enediyne antibiotics
